Methanosarcina barkeri str. Fusaro (matthiaskoenig/cy3sbml): Vitamins & Cofactor Biosynthesis
Organism: Methanosarcina barkeri str. Fusaro
36 reactions.
The model file names no subsystems; reactions are grouped by the subsystem or pathway that their identifiers have in BiGG, VMH, KEGG or MetaCyc, so a group may be only a fragment of its pathway.

1. 2-phospho-L-lactate synthase
   L-Lactate + GTP => 2-phospho-L-lactate + H+ + GDP  (cytosol)

2. LPPG synthetase, EC 2.7.7.68
   2-phospho-L-lactate + H+ + GTP => Diphosphate + lactyl-(2)-diphospho-(5')-guanosine  (cytosol)

3. LPPG:Fo 2-phospho-L-lactate transferase, EC 2.7.8.28
   lactyl-(2)-diphospho-(5')-guanosine + 7,8-didemethyl-8-hydroxy-5-deazariboflavin => GMP + H+ + coenzyme ferredoxin 420-0  (cytosol)

4. GF4GL - 0, EC 6.3.2.31
   L-Glutamate + coenzyme ferredoxin 420-0 + GTP => coenzyme ferredoxin 420-1 + Phosphate + H+ + GDP  (cytosol)

5. GF4GL - 1, EC 6.3.2.34
   L-Glutamate + coenzyme ferredoxin 420-1 + GTP => Phosphate + H+ + GDP + coenzyme ferredoxin 420-2 (oxidized)  (cytosol)

6. CF3Sa, EC 2.7.7.
   ATP + coenzyme ferredoxin 420-2 (oxidized) => coenzyme F390 (adenosine) + Diphosphate  (cytosol)

7. CF3Ha
   H2O + coenzyme F390 (adenosine) => H+ + AMP + coenzyme ferredoxin 420-2 (oxidized)  (cytosol)

8. CF3Sg, EC 2.7.7.
   GTP + coenzyme ferredoxin 420-2 (oxidized) => Diphosphate + coenzyme F390 (guanosine)  (cytosol)

9. CF3Hg
   H2O + coenzyme F390 (guanosine) => GMP + H+ + coenzyme ferredoxin 420-2 (oxidized)  (cytosol)

10. GF4GL - 2
   L-Glutamate + GTP + coenzyme ferredoxin 420-2 (oxidized) => Phosphate + H+ + coenzyme ferredoxin 420-3 + GDP  (cytosol)

11. GF4GL - 3
   L-Glutamate + GTP + coenzyme ferredoxin 420-3 => Phosphate + H+ + coenzyme ferredoxin 420-4 + GDP  (cytosol)

12. GF4GL - 4
   L-Glutamate + coenzyme ferredoxin 420-4 + GTP => Phosphate + H+ + coenzyme ferredoxin 420-5 + GDP  (cytosol)

13. GF4GL - 5
   L-Glutamate + coenzyme ferredoxin 420-5 + GTP => H+ + Phosphate + coenzyme ferredoxin 420-6 + GDP  (cytosol)

14. GF4GL - 6
   L-Glutamate + coenzyme ferredoxin 420-6 + GTP => Phosphate + coenzyme ferredoxin 420-7 + H+ + GDP  (cytosol)

15. IPDDI3x
   H+ + NADH + Isopentenyl diphosphate + coenzyme ferredoxin 420-2 (oxidized) => Dimethylallyl diphosphate + NAD+ + coenzyme ferredoxin 420-2 (reduced)  (cytosol)

16. IPDDI3y
   NADPH + H+ + Isopentenyl diphosphate + coenzyme ferredoxin 420-2 (oxidized) => Dimethylallyl diphosphate + NADP+ + coenzyme ferredoxin 420-2 (reduced)  (cytosol)

17. 5HBZIDS
   Riboflavin => 5-hydroxybenzimidazole + unknown riboflavin degradation product  (cytosol)

18. NN5HBPRT
   Nicotinate D-ribonucleotide + 5-hydroxybenzimidazole => N1-(5-Phospho-alpha-D-ribosyl)-5-hydroxybenzimidazole + H+ + Nicotinate  (cytosol)

19. RZ5PP2
   H2O + N1-(5-Phospho-alpha-D-ribosyl)-5-hydroxybenzimidazole => Phosphate + N1-(alpha-D-ribosyl)-5-hydroxybenzimidazole  (cytosol)

20. ADOCBLS2
   N1-(alpha-D-ribosyl)-5-hydroxybenzimidazole + Adenosine-GDP-cobinamide => GMP + H+ + Adenosylcobalamin-HBI  (cytosol)

21. MNXR85327, EC 3.5.1.90
   H2O + Adenosyl cobinamide => adenosyl-cobyric acid + 1-Aminopropan-2-ol  (cytosol)

22. APPLP
   ATP + 1-Aminopropan-2-ol => D-1-Aminopropan-2-ol O-phosphate + H+ + ADP  (cytosol)

23. CBLAT2
   Cob(I)alamin-HBI + H+ + ATP => Adenosylcobalamin-HBI + Inorganic triphosphate  (cytosol)

24. CBLD
   Cob(I)alamin => Cobinamide + unknown degradation product of cbl1 for adocbl-HBI synthesis  (cytosol)

25. DMHDRFS
   H2O + 3-(4-Hydroxyphenyl)pyruvate + 2 NADP+ + 4-(1-D-Ribitylamino)-5-aminouracil => 2 H+ + 2 NADPH + 7,8-didemethyl-8-hydroxy-5-deazariboflavin + Oxalate + Ammonium  (cytosol)

26. F430S1
   2 H2O + 2 ATP + dihydrosirohydrochlorin + 2 L-Glutamine + nickel => 2 L-Glutamate + 2 Phosphate + coenzyme F390 precursor 1 + 5 H+ + 2 ADP  (cytosol)

27. F430S2
   coenzyme F390 precursor 1 + 2 H+ + NADH => NAD+ + coenzyme F430 precursor 2  (cytosol)

28. F430S3
   H+ + coenzyme F430 precursor 2 + NADH => coenzyme f430 precursor 3 + NAD+  (cytosol)

29. F430S4
   coenzyme f430 precursor 3 => 15,17-seco-F430-17-acid  (cytosol)

30. F430S5
   H+ + 15,17-seco-F430-17-acid => H2O + coenzyme F430  (cytosol)

31. TAPTPP
   H2O + triaminopyrimidine triphosphate => Diphosphate + H+ + M 2 5 Diamino 6 hydroxy 4-5-phosphoribosylamino-pyrimidine -  (cytosol)

32. DROPPRx
   H+ + NADH + M 2 5 Diamino 6 hydroxy 4-5-phosphoribosylamino-pyrimidine - => NAD+ + M 2 5 diamino 6 ribitylamino 4 3H-pyrimidinone 5-phosphate -  (cytosol)

33. MDHi2, EC 1.1.1.299, 1.1.1.37
   H+ + Oxaloacetate + NADH => L-Malate + NAD+  (cytosol)

34. MDHy, EC 1.1.1.299, 1.1.1.82
   L-Malate + NADP+ <=> NADPH + H+ + Oxaloacetate  (cytosol)

35. SLDxi2, EC 1.1.1.310
   3-Sulfopyruvate + H+ + NADH => NAD+ + L-sulfolactate  (cytosol)

36. SLDy, EC 1.1.1.272
   NADP+ + L-sulfolactate <=> 3-Sulfopyruvate + NADPH + H+  (cytosol)